# Metabolic pathways - Mycobacterium sp. EPa45 (part 7 of 9)
KEGG pathway mye01100
Organism: Mycobacterium sp. EPa45 (Prokaryotes > Bacteria > Actinomycetota > Mycobacterium)
Derived from the reference map by orthology, which does not show that the pathway is active here.

Further reactions
  2-Oxoglutarate <=> Succinyl-CoA. 2-Oxoglutarate + CoA + NAD+ <=> Succinyl-CoA + CO2 + NADH + H+ (R08549, EC 1.2.1.105). Catalysed by dihydrolipoyl dehydrogenase: AB431_03635; multifunctional 2-oxoglutarate metabolism enzyme: kgd.
  D-Glutamate <=> D-Glutamine. D-Glutamine + H2O <=> D-Glutamate + Ammonia (R01579, EC 3.5.1.2). Catalysed by phosphoribosylformylglycinamidine synthase subunit PurQ / glutaminase: AB431_25405.
  (3S)-Citramalyl-CoA <=> (S)-2-Methylmalate. Succinyl-CoA + (S)-2-Methylmalate <=> Succinate + (3S)-Citramalyl-CoA (R03154, EC 2.8.3.22). Catalysed by itaconate CoA-transferase: AB431_21780.
  Lanosterol <=> 4,4-Dimethyl-5alpha-cholesta-8,14,24-trien-3beta-ol. Lanosterol + 6 Reduced ferredoxin + 6 H+ + 3 Oxygen <=> 4,4-Dimethyl-5alpha-cholesta-8,14,24-trien-3beta-ol + Formate + 6 Oxidized ferredoxin + 4 H2O (R12323, EC 1.14.15.36). Catalysed by sterol 14alpha-demethylase: AB431_25980.
  Succinate semialdehyde <=> 2,4-Dihydroxyhept-2-enedioate. Succinate semialdehyde + Pyruvate <=> 2,4-Dihydroxyhept-2-enedioate (R01647, EC 4.1.2.52). Catalysed by 4-hydroxy-2-oxoheptanedioate aldolase: AB431_14480, AB431_22895.
  2-Hydroxy-2,4-pentadienoate <=> 2-Hydroxy-6-oxonona-2,4-diene-1,9-dioate. 2-Hydroxy-2,4-pentadienoate + Succinate <=> 2-Hydroxy-6-oxonona-2,4-diene-1,9-dioate + H2O (R02603, EC 3.7.1.14). Catalysed by 2-hydroxy-6-oxonona-2,4-dienedioate hydrolase: AB431_00635, AB431_15420, AB431_21465, AB431_21710.
  2-Methylpropanoyl-CoA <=> 2-Methylprop-2-enoyl-CoA. 2-Methylpropanoyl-CoA + Acceptor <=> 2-Methylprop-2-enoyl-CoA + Reduced acceptor (R02661, EC 1.3.8.5, 1.3.8.7). Catalysed by acyl-CoA dehydrogenase: AB431_00705, AB431_01030, AB431_01385, AB431_01860, AB431_02730, AB431_08785, AB431_08900, AB431_12980, AB431_15140, AB431_21255, AB431_21545, AB431_21770, AB431_21785, AB431_23995, AB431_27780, AB431_27850; short-chain 2-methylacyl-CoA dehydrogenase: AB431_21075.
  2-Methylprop-2-enoyl-CoA <=> (S)-3-Hydroxyisobutyryl-CoA. 2-Methylprop-2-enoyl-CoA + H2O <=> (S)-3-Hydroxyisobutyryl-CoA (R04224, EC 4.2.1.17). Catalysed by enoyl-CoA hydratase: AB431_06215, AB431_10095, AB431_13560, AB431_21035; 3-hydroxyacyl-CoA dehydrogenase / enoyl-CoA hydratase / 3-hydroxybutyryl-CoA epimerase: AB431_24730.
  (S)-3-Hydroxyisobutyrate <=> (S)-Methylmalonate semialdehyde. (S)-3-Hydroxyisobutyrate + NAD+ <=> (S)-Methylmalonate semialdehyde + NADH + H+ (R05066, EC 1.1.1.31). Catalysed by 3-hydroxyisobutyrate dehydrogenase: AB431_05845.
  (S)-Methylmalonate semialdehyde <=> Propanoyl-CoA. (S)-Methylmalonate semialdehyde + CoA + NAD+ <=> Propanoyl-CoA + CO2 + NADH + H+ (R00935, EC 1.2.1.27). Catalysed by malonate-semialdehyde dehydrogenase (acetylating) / methylmalonate-semialdehyde dehydrogenase: AB431_05855, AB431_16135.
  (S)-Methylmalonate semialdehyde <=> Methylmalonate. (S)-Methylmalonate semialdehyde + NAD+ + H2O <=> Methylmalonate + NADH + H+ (R03869, EC 1.2.1.3). Catalysed by aldehyde dehydrogenase (NAD+): AB431_00640, AB431_01340, AB431_01895, AB431_08160, AB431_09530, AB431_14095, AB431_14290, AB431_16840, AB431_17305, AB431_19150, AB431_21655, AB431_21915, AB431_23725, AB431_24950, AB431_25825, AB431_25960.
  (S)-Methylmalonate semialdehyde <=> L-3-Aminoisobutanoate. L-3-Aminoisobutanoate + 2-Oxoglutarate <=> (S)-Methylmalonate semialdehyde + L-Glutamate (R04188, EC 2.6.1.22). Catalysed by 4-aminobutyrate aminotransferase / (S)-3-amino-2-methylpropionate transaminase / 5-aminovalerate transaminase: AB431_12685.
  2-Methylpropanoyl-CoA <=> [Dihydrolipoyllysine-residue (2-methylpropanoyl)transferase] S-(2-methylpropanoyl)dihydrolipoyllysine. 2-Methylpropanoyl-CoA + Enzyme N6-(dihydrolipoyl)lysine <=> CoA + [Dihydrolipoyllysine-residue (2-methylpropanoyl)transferase] S-(2-methylpropanoyl)dihydrolipoyllysine (R02662, EC 2.3.1.168). Catalysed by 2-oxoisovalerate dehydrogenase E2 component (dihydrolipoyl transacylase): AB431_21050.
  2-Phenylacetamide <=> Phenylacetic acid. 2-Phenylacetamide + H2O <=> Phenylacetic acid + Ammonia (R02540, EC 3.5.1.4). Catalysed by amidase: AB431_10880, AB431_16385, AB431_19835, AB431_22780.
  L-Phenylalanine <=> 2-Phenylacetamide. L-Phenylalanine + Oxygen <=> 2-Phenylacetamide + CO2 (R00698, EC 1.11.1.21). Catalysed by catalase-peroxidase: AB431_16210.
  4-Coumaryl alcohol <=> p-Hydroxyphenyl lignin (R04007, EC 1.11.1.21). Catalysed by catalase-peroxidase: AB431_16210.
  Coniferyl alcohol <=> Guaiacyl lignin (R02596, EC 1.11.1.21). Catalysed by catalase-peroxidase: AB431_16210.
  Sinapyl alcohol <=> Syringyl lignin (R03919, EC 1.11.1.21). Catalysed by catalase-peroxidase: AB431_16210.
  Itaconate <=> Itaconyl-CoA. ATP + Itaconate + CoA <=> ADP + Orthophosphate + Itaconyl-CoA (R02404, EC 6.2.1.5). Catalysed by succinyl-CoA synthetase alpha subunit: AB431_24080; succinyl-CoA synthetase beta subunit: AB431_24085.
  Itaconate <=> Itaconyl-CoA. Succinyl-CoA + Itaconate <=> Succinate + Itaconyl-CoA (R02407, EC 2.8.3.-). Catalysed by itaconate CoA-transferase: AB431_21780.
  2-Deoxy-5-keto-D-gluconic acid 6-phosphate <=> 2-Deoxy-5-keto-D-gluconic acid. 2-Deoxy-5-keto-D-gluconic acid + ATP <=> 2-Deoxy-5-keto-D-gluconic acid 6-phosphate + ADP (R05661, EC 2.7.1.92). Catalysed by 5-dehydro-2-deoxygluconokinase: AB431_20400.
  D-Fructose 6-phosphate <=> D-Fructose 1,6-bisphosphate. Diphosphate + D-Fructose 6-phosphate <=> Orthophosphate + D-Fructose 1,6-bisphosphate (R00764, EC 2.7.1.90). Catalysed by ATP-dependent phosphofructokinase / diphosphate-dependent phosphofructokinase: AB431_10270.
  GTP <=> GMP. GTP + H2O <=> GMP + Diphosphate (R00426, EC 3.6.1.9). Catalysed by nucleoside triphosphate diphosphatase: AB431_23555.
  GTP <=> Guanosine 3'-diphosphate 5'-triphosphate. ATP + GTP <=> AMP + Guanosine 3'-diphosphate 5'-triphosphate (R00429, EC 2.7.6.5). Catalysed by GTP diphosphokinase / guanosine-3',5'-bis(diphosphate) 3'-diphosphatase: AB431_12720.
  Guanosine 3'-diphosphate 5'-triphosphate <=> Guanosine 3',5'-bis(diphosphate). Guanosine 3'-diphosphate 5'-triphosphate + H2O <=> Guanosine 3',5'-bis(diphosphate) + Orthophosphate (R03409, EC 3.6.1.11, 3.6.1.40). Catalysed by exopolyphosphatase / guanosine-5'-triphosphate,3'-diphosphate pyrophosphatase: AB431_03845, AB431_23515.
  Guanosine 3',5'-bis(diphosphate) <=> GDP. Guanosine 3',5'-bis(diphosphate) + H2O <=> GDP + Diphosphate (R00336, EC 3.1.7.2). Catalysed by GTP diphosphokinase / guanosine-3',5'-bis(diphosphate) 3'-diphosphatase: AB431_12720.
  GDP <=> GTP. GTP + Pyruvate <=> GDP + Phosphoenolpyruvate (R00430, EC 2.7.1.40). Catalysed by pyruvate kinase: AB431_18270, AB431_18560.
  GTP <=> 3',5'-Cyclic GMP. GTP <=> 3',5'-Cyclic GMP + Diphosphate (R00434, EC 4.6.1.1). Catalysed by adenylate cyclase: AB431_00475, AB431_05885, AB431_06545, AB431_10195, AB431_13250, AB431_18210, AB431_22765, AB431_25665, AB431_26620, AB431_26955.
  Guanosine <=> Guanine. Guanosine + H2O <=> Guanine + D-Ribose (R01677, EC 3.2.2.1). Catalysed by purine nucleosidase: AB431_07075.
  Guanine <=> GMP. GMP + Diphosphate <=> Guanine + 5-Phospho-alpha-D-ribose 1-diphosphate (R01229, EC 2.4.2.8). Catalysed by hypoxanthine phosphoribosyltransferase: AB431_26835.
  Xanthosine <=> Xanthine. Xanthosine + H2O <=> Xanthine + D-Ribose (R02143, EC 3.2.2.1). Catalysed by purine nucleosidase: AB431_07075.
  Xanthine <=> Xanthosine 5'-phosphate. Xanthosine 5'-phosphate + Diphosphate <=> Xanthine + 5-Phospho-alpha-D-ribose 1-diphosphate (R02142, EC 2.4.2.8). Catalysed by hypoxanthine phosphoribosyltransferase: AB431_26835.
  Xanthosine 5'-phosphate <=> Xanthosine. Xanthosine 5'-phosphate + H2O <=> Xanthosine + Orthophosphate (R02719, EC 3.1.3.5). Catalysed by 5'-nucleotidase: AB431_24580; 5'-nucleotidase: AB431_10805.
  Xanthosine <=> Xanthine. Xanthosine + Orthophosphate <=> Xanthine + alpha-D-Ribose 1-phosphate (R02297, EC 2.4.2.1). Catalysed by purine-nucleoside phosphorylase: AB431_07450.
  dGTP <=> dGMP. dGTP + H2O <=> dGMP + Diphosphate (R01855, EC 3.6.1.-). Catalysed by XTP/dITP diphosphohydrolase: AB431_22020.
  dGTP <=> Deoxyguanosine. dGTP + H2O <=> Deoxyguanosine + Triphosphate (R01856, EC 3.1.5.1). Catalysed by dGTPase: AB431_19790.
  Deoxyguanosine <=> dGMP. dGMP + H2O <=> Deoxyguanosine + Orthophosphate (R01968, EC 3.1.3.5). Catalysed by 5'-nucleotidase: AB431_24580; 5'-nucleotidase: AB431_10805.
  Deoxyguanosine <=> Guanine. Deoxyguanosine + Orthophosphate <=> Guanine + 2-Deoxy-D-ribose 1-phosphate (R01969, EC 2.4.2.1). Catalysed by purine-nucleoside phosphorylase: AB431_07450.
  Dihydrofolate <=> Folate. Dihydrofolate + NAD+ <=> Folate + NADH + H+ (R02235, EC 1.5.1.3). Catalysed by dihydrofolate reductase: AB431_11585.
  Folate <=> Tetrahydrofolate. Tetrahydrofolate + 2 NAD+ <=> Folate + 2 NADH + 2 H+ (R00937, EC 1.5.1.3). Catalysed by dihydrofolate reductase: AB431_11585.
  Folinic acid <=> 5,10-Methenyltetrahydrofolate. ATP + Folinic acid + H+ <=> ADP + Orthophosphate + 5,10-Methenyltetrahydrofolate (R02301, EC 6.3.3.2). Catalysed by 5-formyltetrahydrofolate cyclo-ligase: AB431_23940.
  Tetrahydrofolate <=> 10-Formyltetrahydrofolate. L-Methionyl-tRNA + 10-Formyltetrahydrofolate <=> Tetrahydrofolate + N-Formylmethionyl-tRNA (R03940, EC 2.1.2.9). Catalysed by methionyl-tRNA formyltransferase: AB431_13285.
  Tetrahydrofolate <=> 5,10-Methenyltetrahydrofolate. 5'-Phosphoribosylglycinamide + 5,10-Methenyltetrahydrofolate + H2O <=> 5'-Phosphoribosyl-N-formylglycinamide + Tetrahydrofolate (R04326, EC 2.1.2.2). Catalysed by phosphoribosylglycinamide formyltransferase 1: AB431_24045.
  Folate <=> Tetrahydrofolate. Tetrahydrofolate + 2 NADP+ <=> Folate + 2 NADPH + 2 H+ (R00940, EC 1.5.1.3). Catalysed by dihydrofolate reductase: AB431_11585.
  Dihydrofolate <=> Folate. Dihydrofolate + NADP+ <=> Folate + NADPH + H+ (R02236, EC 1.5.1.3). Catalysed by dihydrofolate reductase: AB431_11585.
  L-Methionine <=> Methanethiol. O-Acetyl-L-homoserine + Methanethiol <=> L-Methionine + Acetate (R00651, EC 2.5.1.49). Catalysed by O-acetylhomoserine (thiol)-lyase: AB431_07255.
  Thiosulfate <=> Sulfite. Thiosulfate + Cyanide ion <=> Sulfite + Thiocyanate (R01931, EC 2.8.1.1). Catalysed by thiosulfate/3-mercaptopyruvate sulfurtransferase: AB431_07695, AB431_15305, AB431_25285.
  Adenylyl sulfate <=> P1,P4-Bis(5'-adenosyl)tetraphosphate. Adenylyl sulfate + ATP <=> Sulfate + P1,P4-Bis(5'-adenosyl)tetraphosphate (R01618, EC 2.7.7.53). Catalysed by ATP adenylyltransferase: AB431_12515.
  AMP <=> Adenosine. ATP + Adenosine <=> ADP + AMP (R00185, EC 2.7.1.20). Catalysed by adenosine kinase: AB431_18830.
  Adenosine <=> Adenine. Adenosine + H2O <=> Adenine + D-Ribose (R01245, EC 3.2.2.1). Catalysed by purine nucleosidase: AB431_07075.
  Adenosine <=> Adenine. Adenosine + Orthophosphate <=> Adenine + alpha-D-Ribose 1-phosphate (R01561, EC 2.4.2.1). Catalysed by purine-nucleoside phosphorylase: AB431_07450; purine-nucleoside/S-methyl-5'-thioadenosine phosphorylase / adenosine deaminase: AB431_18595.
  AMP <=> Adenine. AMP + Diphosphate <=> Adenine + 5-Phospho-alpha-D-ribose 1-diphosphate (R00190, EC 2.4.2.7). Catalysed by adenine phosphoribosyltransferase: AB431_12715.
  P1,P4-Bis(5'-adenosyl)tetraphosphate <=> ADP. ADP + ATP <=> Orthophosphate + P1,P4-Bis(5'-adenosyl)tetraphosphate (R00126, EC 2.7.7.53). Catalysed by ATP adenylyltransferase: AB431_12515.
  ATP <=> AMP. ATP + H2O <=> AMP + Diphosphate (R00087, EC 3.6.1.9). Catalysed by nucleoside triphosphate diphosphatase: AB431_23555.
  ATP <=> 3',5'-Cyclic AMP. ATP <=> 3',5'-Cyclic AMP + Diphosphate (R00089, EC 4.6.1.1). Catalysed by adenylate cyclase: AB431_00475, AB431_05885, AB431_06545, AB431_10195, AB431_13250, AB431_18210, AB431_22765, AB431_25665, AB431_26620, AB431_26955.
  dATP <=> dADP. dATP + Pyruvate <=> dADP + Phosphoenolpyruvate (R01138, EC 2.7.1.40). Catalysed by pyruvate kinase: AB431_18270, AB431_18560.
  dADP <=> dAMP. ATP + dAMP <=> ADP + dADP (R01547, EC 2.7.4.3). Catalysed by adenylate kinase: AB431_05800.
  dAMP <=> Deoxyadenosine. dAMP + H2O <=> Deoxyadenosine + Orthophosphate (R02088, EC 3.1.3.5). Catalysed by 5'-nucleotidase: AB431_24580; 5'-nucleotidase: AB431_10805.
  Deoxyadenosine <=> Deoxyinosine. Deoxyadenosine + H2O <=> Deoxyinosine + Ammonia (R02556, EC 3.5.4.4). Catalysed by adenosine deaminase: AB431_07410.
  Deoxyadenosine <=> Adenine. Deoxyadenosine + Orthophosphate <=> Adenine + 2-Deoxy-D-ribose 1-phosphate (R02557, EC 2.4.2.1). Catalysed by purine-nucleoside phosphorylase: AB431_07450.
  Dimethyl sulfone <=> Methanesulfonic acid. Dimethyl sulfone + 2 Reduced FMN + 2 Oxygen <=> Methanesulfonic acid + Formaldehyde + 2 FMN + 2 H2O (R10203, EC 1.14.14.35). Catalysed by dimethylsulfone monooxygenase: AB431_24065.
  Methanesulfonic acid <=> Sulfite. Methanesulfonic acid + Reduced FMN + Oxygen <=> FMN + Sulfite + H2O + Formaldehyde (R10206, EC 1.14.14.34, 1.14.14.5). Catalysed by alkanesulfonate monooxygenase: AB431_14840, AB431_19540, AB431_19620.
  Methanethiol <=> Dimethyl sulfide. S-Adenosyl-L-methionine + Methanethiol <=> S-Adenosyl-L-homocysteine + Dimethyl sulfide (R11546, EC 2.1.1.334). Catalysed by methanethiol S-methyltransferase: AB431_14970, AB431_23815.
  Cob(I)yrinate a,c diamide <=> Adenosyl cobyrinate a,c diamide. Cob(I)yrinate a,c diamide + ATP <=> Adenosyl cobyrinate a,c diamide + Triphosphate (R05220, EC 2.5.1.17). Catalysed by cob(I)alamin adenosyltransferase: AB431_22185; cob(I)alamin adenosyltransferase: AB431_11270.
  1-(5'-Phosphoribosyl)-5-amino-4-imidazolecarboxamide <=> 5-Amino-4-imidazolecarboxyamide. 1-(5'-Phosphoribosyl)-5-amino-4-imidazolecarboxamide + Diphosphate <=> 5-Amino-4-imidazolecarboxyamide + 5-Phospho-alpha-D-ribose 1-diphosphate (R04378, EC 2.4.2.7). Catalysed by adenine phosphoribosyltransferase: AB431_12715.
  Inosine <=> Hypoxanthine. Inosine + H2O <=> Hypoxanthine + D-Ribose (R01770, EC 3.2.2.1). Catalysed by purine nucleosidase: AB431_07075.
  Hypoxanthine <=> Deoxyinosine. Deoxyinosine + Orthophosphate <=> Hypoxanthine + 2-Deoxy-D-ribose 1-phosphate (R02748, EC 2.4.2.1). Catalysed by purine-nucleoside phosphorylase: AB431_07450.
  IMP <=> Hypoxanthine. IMP + Diphosphate <=> Hypoxanthine + 5-Phospho-alpha-D-ribose 1-diphosphate (R01132, EC 2.4.2.8). Catalysed by hypoxanthine phosphoribosyltransferase: AB431_26835.
  IMP <=> GMP. IMP + Ammonia + NADP+ <=> GMP + NADPH + H+ (R01134, EC 1.7.1.7). Catalysed by GMP reductase: AB431_16975.
  Dimethylallyl diphosphate <=> tRNA containing 6-isopentenyladenosine. Dimethylallyl diphosphate + tRNA adenine <=> Diphosphate + tRNA containing 6-isopentenyladenosine (R01122, EC 2.5.1.75). Catalysed by tRNA dimethylallyltransferase: AB431_11780.
  3-Methyl-2-oxobutanoic acid <=> L-Valine. L-Valine + Pyruvate <=> 3-Methyl-2-oxobutanoic acid + L-Alanine (R01215, EC 2.6.1.66). Catalysed by alanine-synthesizing transaminase: AB431_02655, AB431_08610.
  3-Methyl-2-oxobutanoic acid <=> [Dihydrolipoyllysine-residue (2-methylpropanoyl)transferase] S-(2-methylpropanoyl)dihydrolipoyllysine. 3-Methyl-2-oxobutanoic acid + Enzyme N6-(lipoyl)lysine <=> [Dihydrolipoyllysine-residue (2-methylpropanoyl)transferase] S-(2-methylpropanoyl)dihydrolipoyllysine + CO2 (R01701, EC 1.2.4.4). Catalysed by 2-oxoisovalerate dehydrogenase E1 component subunit alpha: AB431_21060; 2-oxoisovalerate dehydrogenase E1 component subunit beta: AB431_21055; 2-oxoisovalerate dehydrogenase E1 component: AB431_25750.
  2-Oxobutanoate <=> 2-(alpha-Hydroxypropyl)thiamine diphosphate. 2-Oxobutanoate + Thiamin diphosphate <=> 2-(alpha-Hydroxypropyl)thiamine diphosphate + CO2 (R10996, EC 1.2.4.4). Catalysed by 2-oxoisovalerate dehydrogenase E1 component subunit alpha: AB431_21060; 2-oxoisovalerate dehydrogenase E1 component subunit beta: AB431_21055; 2-oxoisovalerate dehydrogenase E1 component: AB431_25750.
  2-(alpha-Hydroxypropyl)thiamine diphosphate <=> Enzyme N6-(S-propyldihydrolipoyl)lysine. 2-(alpha-Hydroxypropyl)thiamine diphosphate + Enzyme N6-(lipoyl)lysine <=> Enzyme N6-(S-propyldihydrolipoyl)lysine + Thiamin diphosphate (R10997, EC 1.2.4.4). Catalysed by 2-oxoisovalerate dehydrogenase E1 component subunit alpha: AB431_21060; 2-oxoisovalerate dehydrogenase E1 component subunit beta: AB431_21055; 2-oxoisovalerate dehydrogenase E1 component: AB431_25750.
  (S)-3-Methyl-2-oxopentanoic acid <=> [Dihydrolipoyllysine-residue (2-methylpropanoyl)transferase] S-(2-methylbutanoyl)dihydrolipoyllysine. (S)-3-Methyl-2-oxopentanoic acid + Enzyme N6-(lipoyl)lysine <=> [Dihydrolipoyllysine-residue (2-methylpropanoyl)transferase] S-(2-methylbutanoyl)dihydrolipoyllysine + CO2 (R04225, EC 1.2.4.4). Catalysed by 2-oxoisovalerate dehydrogenase E1 component subunit alpha: AB431_21060; 2-oxoisovalerate dehydrogenase E1 component subunit beta: AB431_21055; 2-oxoisovalerate dehydrogenase E1 component: AB431_25750.
  (S)-2-Methylbutanoyl-CoA <=> [Dihydrolipoyllysine-residue (2-methylpropanoyl)transferase] S-(2-methylbutanoyl)dihydrolipoyllysine. (S)-2-Methylbutanoyl-CoA + Enzyme N6-(dihydrolipoyl)lysine <=> CoA + [Dihydrolipoyllysine-residue (2-methylpropanoyl)transferase] S-(2-methylbutanoyl)dihydrolipoyllysine (R03174, EC 2.3.1.168). Catalysed by 2-oxoisovalerate dehydrogenase E2 component (dihydrolipoyl transacylase): AB431_21050.
  D-Fructose 1-phosphate <=> Glycerone phosphate. D-Fructose 1-phosphate <=> Glycerone phosphate + D-Glyceraldehyde (R02568, EC 4.1.2.13). Catalysed by fructose-bisphosphate aldolase, class I: AB431_07060; fructose-bisphosphate aldolase, class II: AB431_02965.
  D-Fructose 1-phosphate <=> D-Fructose 1,6-bisphosphate. ATP + D-Fructose 1-phosphate <=> ADP + D-Fructose 1,6-bisphosphate (R13203, EC 2.7.1.56). Catalysed by 1-phosphofructokinase: AB431_01310.
  D-Fructose <=> D-Fructose 1-phosphate. Protein N(pi)-phospho-L-histidine + D-Fructose <=> Protein histidine + D-Fructose 1-phosphate (R03232, EC 2.7.1.202). Catalysed by fructose PTS system EIIBC or EIIC component: AB431_01305.
  alpha-D-Glucose <=> beta-D-Glucose (R01602, EC 5.1.3.3). Catalysed by aldose 1-epimerase: AB431_02805.
  beta-D-Glucose <=> beta-D-Glucose 6-phosphate. ATP + beta-D-Glucose <=> ADP + beta-D-Glucose 6-phosphate (R01600, EC 2.7.1.2). Catalysed by glucokinase: AB431_05345.
  beta-D-Glucose <=> beta-D-Glucose 6-phosphate. Polyphosphate + beta-D-Glucose <=> Polyphosphate + beta-D-Glucose 6-phosphate (R02187, EC 2.7.1.63). Catalysed by polyphosphate glucokinase: AB431_11910.
  alpha-D-Glucose 6-phosphate <=> alpha-D-Glucose. Protein N(pi)-phospho-L-histidine + D-Glucose <=> Protein histidine + alpha-D-Glucose 6-phosphate (R02738, EC 2.7.1.199). Catalysed by sugar PTS system EIIA component: AB431_28545.
  CTP <=> CMP. CTP + H2O <=> CMP + Diphosphate (R00515, EC 3.6.1.9, 3.6.1.-). Catalysed by nucleoside triphosphate diphosphatase: AB431_23555; nucleoside triphosphate pyrophosphatase: AB431_07700.
  CMP <=> Cytidine. CMP + H2O <=> Cytidine + Orthophosphate (R00511, EC 3.1.3.5). Catalysed by 5'-nucleotidase: AB431_24580; 5'-nucleotidase: AB431_10805.
  Cytidine <=> Uridine. Cytidine + H2O <=> Uridine + Ammonia (R01878, EC 3.5.4.5). Catalysed by cytidine deaminase: AB431_07400.
  Uracil <=> Cytosine. Cytosine + H2O <=> Uracil + Ammonia (R00974, EC 3.5.4.1). Catalysed by cytosine/creatinine deaminase: AB431_20620.
  CDP <=> CMP. ATP + CMP <=> ADP + CDP (R00512, EC 2.7.4.25). Catalysed by CMP/dCMP kinase: AB431_17705.
  dCTP <=> dUTP. dCTP + H2O <=> dUTP + Ammonia (R02325, EC 3.5.4.13). Catalysed by dCTP deaminase: AB431_02615.
  dUDP <=> dUMP. ATP + dUMP <=> ADP + dUDP (R02098, EC 2.7.4.9). Catalysed by dTMP kinase: AB431_07940.
  Cadaverine <=> 5-Aminopentanal. Cadaverine + H2O + Oxygen <=> 5-Aminopentanal + Ammonia + Hydrogen peroxide (R06740, EC 1.4.3.21). Catalysed by primary-amine oxidase: tynA (AB431_10905).
  L-Serine <=> L-Cysteine. L-Serine + Hydrogen sulfide <=> L-Cysteine + H2O (R00891, EC 4.2.1.22). Catalysed by cystathionine beta-synthase: AB431_06250.
  L-Serine <=> 5,10-Methylenetetrahydromethanopterin. L-Serine + 5,6,7,8-Tetrahydromethanopterin <=> 5,10-Methylenetetrahydromethanopterin + Glycine + H2O (R09099, EC 2.1.2.1). Catalysed by glycine hydroxymethyltransferase: AB431_06345.
  Chitobiose <=> N-Acetyl-D-glucosamine. Chitobiose + H2O <=> 2 N-Acetyl-D-glucosamine (R00022, EC 3.2.1.52). Catalysed by beta-N-acetylhexosaminidase: AB431_01960.
  Uroporphyrinogen I <=> Coproporphyrinogen I. Uroporphyrinogen I <=> Coproporphyrinogen I + 4 CO2 (R04972, EC 4.1.1.37). Catalysed by uroporphyrinogen decarboxylase: AB431_12010.
  Protoporphyrin <=> Magnesium protoporphyrin. ATP + Protoporphyrin + Magnesium cation + H2O <=> ADP + Orthophosphate + Magnesium protoporphyrin + 2 H+ (R03877, EC 6.6.1.1). Catalysed by magnesium chelatase subunit I: AB431_24035.
  Heme <=> Heme O. Heme + H2O + trans,trans-Farnesyl diphosphate <=> Heme O + Diphosphate (R07411, EC 2.5.1.141). Catalysed by heme o synthase: AB431_13465.
  Heme O <=> Heme A. Heme O + H2O + 2 Acceptor <=> Heme A + 2 Reduced acceptor (R07412, EC 1.17.99.9). Catalysed by heme a synthase: AB431_13480.
  Hydroxyproline <=> L-1-Pyrroline-3-hydroxy-5-carboxylate. Hydroxyproline + NAD+ <=> L-1-Pyrroline-3-hydroxy-5-carboxylate + NADH + H+ (R03291, EC 1.5.1.2). Catalysed by pyrroline-5-carboxylate reductase: AB431_03865.
  Hydroxyproline <=> L-1-Pyrroline-3-hydroxy-5-carboxylate. Hydroxyproline + NADP+ <=> L-1-Pyrroline-3-hydroxy-5-carboxylate + NADPH + H+ (R03293, EC 1.5.1.2). Catalysed by pyrroline-5-carboxylate reductase: AB431_03865.
  alpha-D-Ribose 1-phosphate <=> D-Ribose 5-phosphate (R01057, EC 5.4.2.2). Catalysed by phosphoglucomutase: AB431_09150.
  UMP <=> UTP. UTP + H2O <=> UMP + Diphosphate (R00662, EC 3.6.1.9, 3.6.1.-). Catalysed by nucleoside triphosphate diphosphatase: AB431_23555; nucleoside triphosphate pyrophosphatase: AB431_07700.
  UMP <=> Uridine. UMP + H2O <=> Uridine + Orthophosphate (R00963, EC 3.1.3.5). Catalysed by 5'-nucleotidase: AB431_24580; 5'-nucleotidase: AB431_10805.
  UMP <=> Uracil. UMP + Diphosphate <=> Uracil + 5-Phospho-alpha-D-ribose 1-diphosphate (R00966, EC 2.4.2.9). Catalysed by uracil phosphoribosyltransferase: AB431_01115, AB431_07430; pyrimidine operon attenuation protein / uracil phosphoribosyltransferase: AB431_13180.
  Thiamin diphosphate <=> Thiamin monophosphate. Thiamin diphosphate + H2O <=> Thiamin monophosphate + Orthophosphate (R00615, EC 3.6.1.-). Catalysed by ribosome biogenesis GTPase / thiamine phosphate phosphatase: AB431_08035.
  Thiamin diphosphate <=> Thiamin triphosphate. Thiamin diphosphate + ADP <=> Thiamin triphosphate + AMP (R11319, EC 2.7.4.3). Catalysed by adenylate kinase: AB431_05800.
  Inositol 1-phosphate <=> myo-Inositol. Inositol 1-phosphate + H2O <=> myo-Inositol + Orthophosphate (R01185, EC 3.1.3.25). Catalysed by myo-inositol-1(or 4)-monophosphatase: AB431_11915, AB431_14000.
  myo-Inositol <=> 2,4,6/3,5-Pentahydroxycyclohexanone. myo-Inositol + NAD+ <=> 2,4,6/3,5-Pentahydroxycyclohexanone + NADH + H+ (R01183, EC 1.1.1.18). Catalysed by myo-inositol 2-dehydrogenase / D-chiro-inositol 1-dehydrogenase: AB431_20340, AB431_20375, AB431_20425.
  2,4,6/3,5-Pentahydroxycyclohexanone <=> 3D-3,5/4-Trihydroxycyclohexane-1,2-dione. 2,4,6/3,5-Pentahydroxycyclohexanone <=> 3D-3,5/4-Trihydroxycyclohexane-1,2-dione + H2O (R02782, EC 4.2.1.44). Catalysed by inosose dehydratase: AB431_20345, AB431_20420.
  3D-3,5/4-Trihydroxycyclohexane-1,2-dione <=> 5-Deoxy-D-glucuronate. 3D-3,5/4-Trihydroxycyclohexane-1,2-dione + H2O <=> 5-Deoxy-D-glucuronate (R08603, EC 3.7.1.22). Catalysed by 3D-(3,5/4)-trihydroxycyclohexane-1,2-dione acylhydrolase (decyclizing): AB431_20415.
  5-Deoxy-D-glucuronate <=> 2-Deoxy-5-keto-D-gluconic acid (R08503, EC 5.3.1.30). Catalysed by 5-deoxy-glucuronate isomerase: AB431_20410.
  1-Phosphatidyl-D-myo-inositol <=> Phosphatidyl-myo-inositol monomannoside. GDP-D-mannose + 1-Phosphatidyl-D-myo-inositol <=> GDP + Phosphatidyl-myo-inositol monomannoside (R12038, EC 2.4.1.345). Catalysed by phosphatidyl-myo-inositol alpha-mannosyltransferase: AB431_12530.
  Phosphatidyl-myo-inositol monomannoside <=> Triacylated phosphatidyl-myo-inositol monomannoside. Acyl-CoA + Phosphatidyl-myo-inositol monomannoside <=> CoA + Triacylated phosphatidyl-myo-inositol monomannoside (R12039, EC 2.3.1.265). Catalysed by phosphatidylinositol dimannoside acyltransferase: AB431_12525.
  Triacylated phosphatidyl-myo-inositol monomannoside <=> Triacylated phosphatidyl-myo-inositol dimannoside. GDP-D-mannose + Triacylated phosphatidyl-myo-inositol monomannoside <=> GDP + Triacylated phosphatidyl-myo-inositol dimannoside (R12041, EC 2.4.1.346). Catalysed by phosphatidyl-myo-inositol dimannoside synthase: AB431_18760.
  Triacylated phosphatidyl-myo-inositol dimannoside <=> Triacylated phosphatidyl-myo-inositol trimannoside. GDP-D-mannose + Triacylated phosphatidyl-myo-inositol dimannoside <=> GDP + Triacylated phosphatidyl-myo-inositol trimannoside (R11994, EC 2.4.1.-). Catalysed by alpha-1,6-mannosyltransferase: AB431_16640.
  Phosphatidyl-myo-inositol monomannoside <=> Phosphatidyl-myo-inositol dimannoside. GDP-D-mannose + Phosphatidyl-myo-inositol monomannoside <=> GDP + Phosphatidyl-myo-inositol dimannoside (R12040, EC 2.4.1.346). Catalysed by phosphatidyl-myo-inositol dimannoside synthase: AB431_18760.
  Phosphatidyl-myo-inositol dimannoside <=> Triacylated phosphatidyl-myo-inositol dimannoside. Acyl-CoA + Phosphatidyl-myo-inositol dimannoside <=> CoA + Triacylated phosphatidyl-myo-inositol dimannoside (R12042, EC 2.3.1.265). Catalysed by phosphatidylinositol dimannoside acyltransferase: AB431_12525.
  Menaquinone <=> Menaquinol. Menaquinone + H+ + NADH <=> Menaquinol + NAD+ (R02964, EC 1.6.5.2). Catalysed by NAD(P)H dehydrogenase (quinone): AB431_02520, AB431_14060.
  2-Polyprenyl-6-methoxy-1,4-benzoquinone <=> 2-Polyprenyl-3-methyl-6-methoxy-1,4-benzoquinone. 2-Polyprenyl-6-methoxy-1,4-benzoquinone + S-Adenosyl-L-methionine <=> 2-Polyprenyl-3-methyl-6-methoxy-1,4-benzoquinone + S-Adenosyl-L-homocysteine (R08774). Catalysed by demethylmenaquinone methyltransferase / 2-methoxy-6-polyprenyl-1,4-benzoquinol methylase: AB431_04320.
  Links Ubiquinol and Ubiquinone. 2 Ubiquinol + Oxygen + 4 H+ <=> 2 Ubiquinone + 2 H2O + 4 H+ (R11325, EC 7.1.1.7). Catalysed by cytochrome bd ubiquinol oxidase subunit I: AB431_18235; cytochrome bd ubiquinol oxidase subunit II: AB431_18240.
  UDP-N-acetylmuramoyl-L-alanyl-gamma-D-glutamyl-meso-2,6-diaminopimelate <=> UDP-N-acetylmuramoyl-L-alanyl-D-glutamyl-6-carboxy-L-lysyl-D-alanyl-D-alanine. ATP + UDP-N-acetylmuramoyl-L-alanyl-gamma-D-glutamyl-meso-2,6-diaminopimelate + D-Alanyl-D-alanine <=> ADP + Orthophosphate + UDP-N-acetylmuramoyl-L-alanyl-D-glutamyl-6-carboxy-L-lysyl-D-alanyl-D-alanine (R04617, EC 6.3.2.10). Catalysed by UDP-N-acetylmuramoyl-tripeptide--D-alanyl-D-alanine ligase: AB431_18635.
  UDP-N-acetylmuramoyl-L-alanyl-D-glutamyl-6-carboxy-L-lysyl-D-alanyl-D-alanine <=> Undecaprenyl-diphospho-N-acetylmuramoyl-L-alanyl-D-glutamyl-meso-2,6-diaminopimeloyl-D-alanyl-D-alanine. UDP-N-acetylmuramoyl-L-alanyl-D-glutamyl-6-carboxy-L-lysyl-D-alanyl-D-alanine + di-trans,poly-cis-Undecaprenyl phosphate <=> UMP + Undecaprenyl-diphospho-N-acetylmuramoyl-L-alanyl-D-glutamyl-meso-2,6-diaminopimeloyl-D-alanyl-D-alanine (R05630, EC 2.7.8.13). Catalysed by phospho-N-acetylmuramoyl-pentapeptide-transferase: AB431_18630.
  Undecaprenyl-diphospho-N-acetylmuramoyl-L-alanyl-D-glutamyl-meso-2,6-diaminopimeloyl-D-alanyl-D-alanine <=> Undecaprenyl-diphospho-N-acetylmuramoyl-(N-acetylglucosamine)-L-alanyl-D-glutamyl-meso-2,6-diaminopimeloyl-D-alanyl-D-alanine. Undecaprenyl-diphospho-N-acetylmuramoyl-L-alanyl-D-glutamyl-meso-2,6-diaminopimeloyl-D-alanyl-D-alanine + UDP-N-acetyl-alpha-D-glucosamine <=> Undecaprenyl-diphospho-N-acetylmuramoyl-(N-acetylglucosamine)-L-alanyl-D-glutamyl-meso-2,6-diaminopimeloyl-D-alanyl-D-alanine + UDP (R05032, EC 2.4.1.227). Catalysed by UDP-N-acetylglucosamine--N-acetylmuramyl-(pentapeptide) pyrophosphoryl-undecaprenol N-acetylglucosamine transferase: AB431_18615.
  UDP-glucose <=> D-Glucose 1-phosphate. UDP-glucose + H2O <=> UMP + D-Glucose 1-phosphate (R00287, EC 3.6.1.9). Catalysed by nucleoside triphosphate diphosphatase: AB431_23555.
  Sucrose <=> D-Glucose + D-Fructose. Sucrose + H2O <=> D-Fructose + D-Glucose (R00801, EC 3.2.1.20). Catalysed by alpha-glucosidase: AB431_20665.
  alpha,alpha-Trehalose <=> D-Glucose. alpha,alpha-Trehalose + H2O <=> 2 D-Glucose (R00010, EC 3.2.1.28). Catalysed by alpha,alpha-trehalase: AB431_21310; alpha,alpha-trehalase: AB431_10000, AB431_19985.
  UDP-glucose <=> alpha,alpha'-Trehalose 6-phosphate. UDP-glucose + alpha-D-Glucose 6-phosphate <=> UDP + alpha,alpha'-Trehalose 6-phosphate (R02737, EC 2.4.1.15). Catalysed by trehalose 6-phosphate synthase: AB431_26150.
  alpha,alpha'-Trehalose 6-phosphate <=> alpha,alpha-Trehalose. alpha,alpha'-Trehalose 6-phosphate + H2O <=> alpha,alpha-Trehalose + Orthophosphate (R02778, EC 3.1.3.12). Catalysed by trehalose 6-phosphate phosphatase: AB431_26580.
  Cellulose <=> Cellodextrin. Cellulose + H2O <=> Cellulose + Cellodextrin (R11307, EC 3.2.1.4). Catalysed by endoglucanase: AB431_01815.
  Cellodextrin <=> Cellobiose (R11308, EC 3.2.1.4). Catalysed by endoglucanase: AB431_01815.
